ppGpp biosynthesis in an organism or community that the file does not name
Subsystem of GCA_025148125.1 (dienerlab/2026_strain_course), a genome-scale metabolic model of an organism or community that the file does not name. It holds 16 reactions and 2 genes.

1. ATP:2'-deoxy-5-hydroxymethylcytidine-5'-diphosphate phosphotransferase, EC 2.7.4.6
   ATP + 2'-Deoxy-5-hydroxymethylcytidine-5'-diphosphate <=> ADP + 2'-Deoxy-5-hydroxymethylcytidine-5'-triphosphate  (cytosol)
   Genes: CP102267_1_2933

2. ATP:UDP phosphotransferase, EC 2.7.4.6
   ATP + UDP <=> ADP + UTP  (cytosol)
   Genes: CP102267_1_2933

3. ATP:GDP phosphotransferase, EC 2.7.4.6
   ATP + GDP <=> ADP + GTP  (cytosol)
   Genes: CP102267_1_2933

4. ATP:nucleoside-diphosphate phosphotransferase, EC 2.7.4.6
   ATP + NDP <=> ADP + NTP  (cytosol)
   Genes: CP102267_1_2933

5. ATP:GTP 3'-diphosphotransferase, EC 2.7.6.5
   ATP + GTP => 2 H+ + AMP + Guanosine 5'-triphosphate,3'-diphosphate  (cytosol)
   Genes: CP102267_1_2420

6. Guanosine 3'-diphosphate 5'-triphosphate 5'-phosphohydrolase, EC 3.6.1.40
   H2O + Guanosine 5'-triphosphate,3'-diphosphate => Phosphate + H+ + Guanosine 3',5'-bis(diphosphate)  (cytosol)

7. guanosine-3',5'-bis(diphosphate) 3'-diphosphohydrolase, EC 3.1.7.2
   H2O + Guanosine 3',5'-bis(diphosphate) => PPi + GDP  (cytosol)
   Genes: CP102267_1_2420

8. ATP:CDP phosphotransferase, EC 2.7.4.6
   ATP + CDP <=> ADP + CTP  (cytosol)
   Genes: CP102267_1_2933

9. ATP:IDP phosphotransferase, EC 2.7.4.6
   ATP + IDP <=> ADP + ITP  (cytosol)
   Genes: CP102267_1_2933

10. ATP:dADP phosphotransferase, EC 2.7.4.6
   ATP + dADP <=> ADP + dATP  (cytosol)
   Genes: CP102267_1_2933

11. ATP:dGDP phosphotransferase, EC 2.7.4.6
   ATP + dGDP <=> ADP + dGTP  (cytosol)
   Genes: CP102267_1_2933

12. ATP:dTDP phosphotransferase, EC 2.7.4.6
   ATP + dTDP <=> ADP + TTP  (cytosol)
   Genes: CP102267_1_2933

13. ATP:dCDP phosphotransferase, EC 2.7.4.6
   ATP + dCDP <=> ADP + dCTP  (cytosol)
   Genes: CP102267_1_2933

14. ATP:dUDP phosphotransferase, EC 2.7.4.6
   ATP + dUDP <=> ADP + dUTP  (cytosol)
   Genes: CP102267_1_2933

15. ATP:dIDP phosphotransferase, EC 2.7.4.6
   ATP + dIDP <=> ADP + dITP  (cytosol)
   Genes: CP102267_1_2933

16. GDP diphosphokinase, EC 2.7.6.5
   ATP + GDP => 2 H+ + AMP + Guanosine 3',5'-bis(diphosphate)  (cytosol)
   Genes: CP102267_1_2420

Genes: CP102267_1_2933, CP102267_1_2420